A KEGG organism pathway
Organism: Streptococcus dysgalactiae subsp. equisimilis ATCC 12394 (Prokaryotes > Bacteria > Bacilli > Streptococcus)
The steps and any description are KEGG's general ones. This genome's genes are matched to them by orthology.

## Reactions
- L-Glutamate => L-Glutamyl 5-phosphate. ATP + L-Glutamate <=> ADP + L-Glutamyl 5-phosphate (R00239, EC 2.7.2.11). Catalysed by glutamate 5-kinase: SDE12394_08650.
- L-Glutamyl 5-phosphate => L-Glutamate 5-semialdehyde. L-Glutamate 5-semialdehyde + Orthophosphate + NADP+ <=> L-Glutamyl 5-phosphate + NADPH + H+ (R03313, EC 1.2.1.41). Catalysed by glutamate-5-semialdehyde dehydrogenase: proA (SDE12394_08645).

Name of this pathway: Carbapenem biosynthesis - Streptococcus dysgalactiae subsp. equisimilis ATCC 12394
KEGG pathway sdg00332
Class: Metabolism > Biosynthesis of other secondary metabolites

Carbapenems are broad-spectrum beta-lactam antibiotics, which are often considered as the antibiotics of last resort. A naturally occurring carbapenem, thienamycin, was first discovered in Streptomyces cattleya. This diagram shows how a simple carbapenem, carbapenem-3-carboxylate, is synthesized from malonyl-CoA and pyrroline-5-carboxylate. For structurally complex carbapenems, such as thienamycin, olivanic acid, epi-thienamycin and carbapenems of the OA-6129 group, uncertainty remains about the mechanism and timing for the inversion of the C-5 carbapenam bridgehead, the desaturation of the C-2/C-3 bond and the attachment of the C-2 and C-6 side chains.
